Pathway: Microbial metabolism in diverse environments - Mycolicibacterium aurum (part 2 of 3)
KEGG pathway mauu01120
Organism: Mycolicibacterium aurum (Prokaryotes > Bacteria > Actinomycetota > Mycolicibacterium)
Genes are placed on KEGG's reference pathway by orthology. The organism may not use every step.

Further reactions:
* (2R)-3-Sulfolactate <=> 3-Sulfopyruvate. (2R)-3-Sulfolactate + NAD+ <=> 3-Sulfopyruvate + NADH + H+ (R07136, EC 1.1.1.37). Catalysed by malate dehydrogenase: mdh_1.
* L-Aspartate <=> 4-Phospho-L-aspartate. ATP + L-Aspartate <=> ADP + 4-Phospho-L-aspartate (R00480, EC 2.7.2.4). Catalysed by aspartate kinase: lysC (NCTC10437_05246).
* 4-Phospho-L-aspartate <=> L-Aspartate 4-semialdehyde. L-Aspartate 4-semialdehyde + Orthophosphate + NADP+ <=> 4-Phospho-L-aspartate + NADPH + H+ (R02291, EC 1.2.1.11). Catalysed by aspartate-semialdehyde dehydrogenase: asd (NCTC10437_05245).
* 2-Hydroxycyclohexane-1-carbonyl-CoA <=> 2-Oxocyclohexane-1-carbonyl-CoA. 2-Hydroxycyclohexane-1-carbonyl-CoA + NAD+ <=> 2-Oxocyclohexane-1-carbonyl-CoA + NADH + H+ (R05582, EC 1.1.1.-). Catalysed by 2-hydroxycyclohexanecarboxyl-CoA dehydrogenase: fabG_20 (NCTC10437_03894), fabG_21 (NCTC10437_03925), fabG_38 (NCTC10437_05659).
* L-Ribulose 5-phosphate <=> D-Xylulose 5-phosphate (R05850, EC 5.1.3.4). Catalysed by L-ribulose-5-phosphate 4-epimerase: ulaF (NCTC10437_01862).
* 2-Dehydro-3-deoxy-6-phospho-D-gluconate <=> Pyruvate + D-Glyceraldehyde 3-phosphate. 2-Dehydro-3-deoxy-6-phospho-D-gluconate <=> D-Glyceraldehyde 3-phosphate + Pyruvate (R05605, EC 4.1.2.14). Catalysed by 2-dehydro-3-deoxyphosphogluconate aldolase / (4S)-4-hydroxy-2-oxoglutarate aldolase: eda (NCTC10437_04612).
* 3-Oxopropanoate <=> Acetyl-CoA. 3-Oxopropanoate + CoA + NAD+ <=> Acetyl-CoA + CO2 + NADH + H+ (R00705, EC 1.2.1.18, 1.2.1.27). Catalysed by malonate-semialdehyde dehydrogenase (acetylating) / methylmalonate-semialdehyde dehydrogenase: mmsA_1 (NCTC10437_01135), mmsA_2 (NCTC10437_01646), mmsA_3 (NCTC10437_03767).
* 3-Oxopropanoate <=> Acetyl-CoA. 3-Oxopropanoate + CoA + NADP+ <=> Acetyl-CoA + CO2 + NADPH + H+ (R00706, EC 1.2.1.18). Catalysed by malonate-semialdehyde dehydrogenase (acetylating) / methylmalonate-semialdehyde dehydrogenase: mmsA_1, mmsA_2, mmsA_3.
* D-Fructose 6-phosphate <=> D-Fructose 1,6-bisphosphate. ATP + D-Fructose 6-phosphate <=> ADP + D-Fructose 1,6-bisphosphate (R00756, EC 2.7.1.11). Catalysed by 6-phosphofructokinase 2: pfkB_2 (NCTC10437_03569); ATP-dependent phosphofructokinase / diphosphate-dependent phosphofructokinase: pfkA (NCTC10437_01967).
* 3-(Methylthio)propanoate <=> 3-(Methylthio)propanoyl-CoA. ATP + 3-(Methylthio)propanoate + CoA <=> AMP + Diphosphate + 3-(Methylthio)propanoyl-CoA (R10820, EC 6.2.1.44). Catalysed by 3-(methylthio)propionyl---CoA ligase: fadD_12 (NCTC10437_04927).
* Acetaldehyde <=> Acetate. Acetaldehyde + NAD+ + H2O <=> Acetate + NADH + H+ (R00710, EC 1.2.1.3). Catalysed by aldehyde dehydrogenase (NAD+): calB_1 (NCTC10437_00103), NCTC10437_00246, NCTC10437_01849, gbsA_2 (NCTC10437_02083), NCTC10437_02728, NCTC10437_03893, NCTC10437_04670, betB_3 (NCTC10437_04807), NCTC10437_04917.
* Acetate <=> Acetyl-CoA. ATP + Acetate + CoA <=> ADP + Acetyl-CoA + Orthophosphate (R00229, EC 6.2.1.13). Catalysed by acetate---CoA ligase (ADP-forming): NCTC10437_00565.
* Acetaldehyde <=> Acetate. Acetaldehyde + NADP+ + H2O <=> Acetate + NADPH + H+ (R00711, EC 1.2.1.-). Catalysed by aldehyde dehydrogenase: thcA (NCTC10437_01181).
* Glycolate <=> Glyoxylate. Glycolate + Oxygen <=> Glyoxylate + Hydrogen peroxide (R00475, EC 1.1.3.15). Catalysed by glycolate dehydrogenase FAD-linked subunit: NCTC10437_00163, NCTC10437_04192, NCTC10437_04621.
* Glycolate <=> Glyoxylate. Glycolate + Acceptor <=> Glyoxylate + Reduced acceptor (R00476, EC 1.1.99.14). Catalysed by glycolate dehydrogenase FAD-linked subunit: NCTC10437_00163, NCTC10437_04192, NCTC10437_04621.
* Succinate + 2-Hydroxy-2,4-pentadienoate <=> 2-Hydroxy-6-oxonona-2,4-diene-1,9-dioate. 2-Hydroxy-2,4-pentadienoate + Succinate <=> 2-Hydroxy-6-oxonona-2,4-diene-1,9-dioate + H2O (R02603, EC 3.7.1.14). Catalysed by 2-hydroxy-6-oxonona-2,4-dienedioate hydrolase: mhpC_3, hsaD_2.
* (S)-Malate <=> Glyoxylate. (S)-Malate + CoA <=> Acetyl-CoA + H2O + Glyoxylate (R00472, EC 2.3.3.9). Catalysed by malate synthase: glcB (NCTC10437_02995).
* Pyruvate <=> Phosphoenolpyruvate. ATP + Pyruvate <=> ADP + Phosphoenolpyruvate (R00200, EC 2.7.1.40). Catalysed by pyruvate kinase: pyk (NCTC10437_02671).
* Phosphoenolpyruvate <=> Enolpyruvoyl-2-diphospho-5'-guanosine. Phosphoenolpyruvate + GTP <=> Enolpyruvoyl-2-diphospho-5'-guanosine + Diphosphate (R12646, EC 2.7.7.105). Catalysed by 2-phospho-L-lactate/phosphoenolpyruvate guanylyltransferase: cofC.
* Enolpyruvoyl-2-diphospho-5'-guanosine + 7,8-Didemethyl-8-hydroxy-5-deazariboflavin <=> Dehydro coenzyme F420-0. Enolpyruvoyl-2-diphospho-5'-guanosine + 7,8-Didemethyl-8-hydroxy-5-deazariboflavin <=> GMP + Dehydro coenzyme F420-0 (R12648, EC 2.7.8.28). Catalysed by LPPG:FO 2-phospho-L-lactate transferase: NCTC10437_01440.
* Dehydro coenzyme F420-0 <=> Coenzyme F420-0. Coenzyme F420-0 + FMN <=> Dehydro coenzyme F420-0 + Reduced FMN (R12720, EC 1.3.8.17). Catalysed by dehydro coenzyme F420 reductase / coenzyme F420-0:L-glutamate ligase / coenzyme F420-1:gamma-L-glutamate ligase: NCTC10437_01439.
* Pyruvate <=> Acetyl-CoA. Pyruvate + CoA + NAD+ <=> Acetyl-CoA + CO2 + NADH + H+ (R00209, EC 1.2.1.104). Catalysed by pyruvate dehydrogenase E1 component: aceE (NCTC10437_03509); dihydrolipoyl dehydrogenase: lpd (NCTC10437_00653); pyruvate dehydrogenase E2 component (dihydrolipoyllysine-residue acetyltransferase): dlaT (NCTC10437_03465), pdhC (NCTC10437_04795).
* Pyruvate + Succinate semialdehyde <=> 2,4-Dihydroxyhept-2-enedioate. Succinate semialdehyde + Pyruvate <=> 2,4-Dihydroxyhept-2-enedioate (R01647, EC 4.1.2.52). Catalysed by 4-hydroxy-2-oxoheptanedioate aldolase: hpcH (NCTC10437_02094).
* Succinate semialdehyde <=> Succinate. Succinate semialdehyde + NAD+ + H2O <=> Succinate + NADH + H+ (R00713, EC 1.2.1.16). Catalysed by succinate-semialdehyde dehydrogenase / glutarate-semialdehyde dehydrogenase: gabD1_1, gabD_3, gabD_4, gabD1_2.
* Succinate semialdehyde <=> Succinate. Succinate semialdehyde + NADP+ + H2O <=> Succinate + NADPH + H+ (R00714, EC 1.2.1.16, 1.2.1.79). Catalysed by succinate-semialdehyde dehydrogenase / glutarate-semialdehyde dehydrogenase: gabD1_1, gabD_3, gabD_4, gabD1_2.
* (S)-3-Hydroxybutanoyl-CoA <=> Acetoacetyl-CoA. (S)-3-Hydroxybutanoyl-CoA + NADP+ <=> Acetoacetyl-CoA + NADPH + H+ (R01976, EC 1.1.1.157). Catalysed by 3-hydroxybutyryl-CoA dehydrogenase: fadB2, paaH.
* Oxaloacetate <=> Phosphoenolpyruvate. GTP + Oxaloacetate <=> GDP + Phosphoenolpyruvate + CO2 (R00431, EC 4.1.1.32). Catalysed by phosphoenolpyruvate carboxykinase (GTP): pckG (NCTC10437_00223).
* Oxaloacetate <=> Phosphoenolpyruvate. ITP + Oxaloacetate <=> IDP + Phosphoenolpyruvate + CO2 (R00726, EC 4.1.1.32). Catalysed by phosphoenolpyruvate carboxykinase (GTP): pckG.
* L-Glutamate <=> L-Glutamine. 2 L-Glutamate + NADP+ <=> L-Glutamine + 2-Oxoglutarate + NADPH + H+ (R00114, EC 1.4.1.13). Catalysed by glutamate synthase (NADPH) large chain: gltB_1, gltB_4; glutamate synthase (NADPH) small chain: gltD_1, gltD_2.
* L-Glutamate <=> 2-Oxoglutarate. L-Glutamate + NAD+ + H2O <=> 2-Oxoglutarate + Ammonia + NADH + H+ (R00243, EC 1.4.1.2). Catalysed by glutamate dehydrogenase: gdhB_2 (NCTC10437_03815).
* 2-Oxoglutarate <=> Succinyl-CoA. 2-Oxoglutarate + CoA + NAD+ <=> Succinyl-CoA + CO2 + NADH + H+ (R08549, EC 1.2.1.105). Catalysed by dihydrolipoyl dehydrogenase: lpd; multifunctional 2-oxoglutarate metabolism enzyme: kgd (NCTC10437_04206).
* L-Glutamate <=> 4-Aminobutanoate. L-Glutamate <=> 4-Aminobutanoate + CO2 (R00261, EC 4.1.1.15). Catalysed by glutamate decarboxylase: gadB (NCTC10437_01203).
* 4-Aminobutanoate <=> Succinate semialdehyde. 4-Aminobutanoate + 2-Oxoglutarate <=> Succinate semialdehyde + L-Glutamate (R01648, EC 2.6.1.19). Catalysed by 4-aminobutyrate aminotransferase / (S)-3-amino-2-methylpropionate transaminase / 5-aminovalerate transaminase: gabT.
* L-Glutamate <=> L-Glutamyl-tRNA(Glu). tRNA(Glu) + L-Glutamate + ATP <=> L-Glutamyl-tRNA(Glu) + Diphosphate + AMP (R05578, EC 6.1.1.17). Catalysed by glutamyl-tRNA synthetase: gltX_1 (NCTC10437_01984), gltX_2 (NCTC10437_05314).
* L-Glutamyl-tRNA(Glu) <=> (S)-4-Amino-5-oxopentanoate. L-Glutamyl-tRNA(Glu) + NADPH + H+ <=> (S)-4-Amino-5-oxopentanoate + tRNA(Glu) + NADP+ (R04109, EC 1.2.1.70). Catalysed by glutamyl-tRNA reductase: hemA (NCTC10437_00705).
* (S)-4-Amino-5-oxopentanoate <=> 5-Aminolevulinate. 5-Aminolevulinate <=> (S)-4-Amino-5-oxopentanoate (R02272, EC 5.4.3.8). Catalysed by glutamate-1-semialdehyde 2,1-aminomutase: hemL1 (NCTC10437_00561), hemL2 (NCTC10437_00721).
* 5-Aminolevulinate <=> Porphobilinogen. 2 5-Aminolevulinate <=> Porphobilinogen + 2 H2O (R00036, EC 4.2.1.24). Catalysed by porphobilinogen synthase: hemB (NCTC10437_00708).
* Porphobilinogen <=> Hydroxymethylbilane. 4 Porphobilinogen + H2O <=> Hydroxymethylbilane + 4 Ammonia (R00084, EC 2.5.1.61). Catalysed by hydroxymethylbilane synthase: hemC (NCTC10437_00706).
* Hydroxymethylbilane <=> Uroporphyrinogen III. Hydroxymethylbilane <=> Uroporphyrinogen III + H2O (R03165, EC 4.2.1.75). Catalysed by uroporphyrinogen-III synthase: NCTC10437_00294; uroporphyrinogen III methyltransferase / synthase: cysG_1 (NCTC10437_00707).
* Uroporphyrinogen III <=> Precorrin 2. 2 S-Adenosyl-L-methionine + Uroporphyrinogen III <=> 2 S-Adenosyl-L-homocysteine + Precorrin 2 (R03194, EC 2.1.1.107). Catalysed by uroporphyrin-III C-methyltransferase / precorrin-2 dehydrogenase / sirohydrochlorin ferrochelatase: cysG_2 (NCTC10437_02167); uroporphyrinogen III methyltransferase / synthase: cysG_1.
* Precorrin 2 <=> Sirohydrochlorin. Precorrin 2 + NAD+ <=> Sirohydrochlorin + NADH + H+ (R03947, EC 1.3.1.76). Catalysed by uroporphyrin-III C-methyltransferase / precorrin-2 dehydrogenase / sirohydrochlorin ferrochelatase: cysG_2.
* Isocitrate <=> Glyoxylate. Isocitrate <=> Succinate + Glyoxylate (R00479, EC 4.1.3.1). Catalysed by isocitrate/methylisocitrate lyase: aceA_1, aceA_2.
* 3-Phospho-D-glycerate <=> 3-Phosphonooxypyruvate. 3-Phospho-D-glycerate + NAD+ <=> 3-Phosphonooxypyruvate + NADH + H+ (R01513, EC 1.1.1.95). Catalysed by D-3-phosphoglycerate dehydrogenase / 2-oxoglutarate reductase: serA_3 (NCTC10437_01979).
* D-Fructose 6-phosphate <=> D-Erythrose 4-phosphate. D-Fructose 6-phosphate + Orthophosphate <=> Acetyl phosphate + D-Erythrose 4-phosphate + H2O (R00761, EC 4.1.2.22). Catalysed by xylulose-5-phosphate/fructose-6-phosphate phosphoketolase: xfp (NCTC10437_02967).
* D-Fructose 6-phosphate <=> D-Fructose 1,6-bisphosphate. Diphosphate + D-Fructose 6-phosphate <=> Orthophosphate + D-Fructose 1,6-bisphosphate (R00764, EC 2.7.1.90). Catalysed by ATP-dependent phosphofructokinase / diphosphate-dependent phosphofructokinase: pfkA.
* D-Ribose 5-phosphate <=> 5-Phospho-alpha-D-ribose 1-diphosphate. ATP + D-Ribose 5-phosphate <=> AMP + 5-Phospho-alpha-D-ribose 1-diphosphate (R01049, EC 2.7.6.1). Catalysed by ribose-phosphate pyrophosphokinase: prs (NCTC10437_04507).
* Hydrogen sulfide + O-Acetyl-L-serine <=> Acetate + L-Cysteine. O-Acetyl-L-serine + Hydrogen sulfide <=> L-Cysteine + Acetate (R00897, EC 2.5.1.47). Catalysed by cysteine synthase: cysK (NCTC10437_05203).
* L-Serine <=> 5,10-Methylenetetrahydromethanopterin. L-Serine + 5,6,7,8-Tetrahydromethanopterin <=> 5,10-Methylenetetrahydromethanopterin + Glycine + H2O (R09099, EC 2.1.2.1). Catalysed by glycine hydroxymethyltransferase: glyA.
* 2-Phospho-D-glycerate <=> 3-Phospho-D-glycerate (R01518, EC 5.4.2.11). Catalysed by 2,3-bisphosphoglycerate-dependent phosphoglycerate mutase: gpmA (NCTC10437_00688).
* alpha-D-Glucose 6-phosphate <=> beta-D-Fructose 6-phosphate (R02740, EC 5.3.1.9). Catalysed by glucose-6-phosphate isomerase: pgi.
* Homogentisate <=> 4-Maleylacetoacetate. Homogentisate + Oxygen <=> 4-Maleylacetoacetate (R02519, EC 1.13.11.5). Catalysed by homogentisate 1,2-dioxygenase: NCTC10437_01704.
* Benzene-1,2,4-triol <=> 2-Maleylacetate. Benzene-1,2,4-triol + Oxygen <=> 2-Maleylacetate (R03891, EC 1.13.11.37). Catalysed by hydroxyquinol 1,2-dioxygenase: chqB_1 (NCTC10437_00420), chqB_2 (NCTC10437_01566).
* Benzene-1,2,4-triol <=> 3-Hydroxy-cis,cis-muconate. Benzene-1,2,4-triol + Oxygen <=> 3-Hydroxy-cis,cis-muconate (R04061, EC 1.13.11.37). Catalysed by hydroxyquinol 1,2-dioxygenase: chqB_1, chqB_2.
* Formaldehyde <=> Formate. 2 Formaldehyde + H2O <=> Formate + Methanol (R00614, EC 1.2.98.1). Catalysed by formaldehyde dismutase / methanol dehydrogenase: thcE (NCTC10437_05223).
* S-(Hydroxymethyl)glutathione <=> S-Formylglutathione. S-(Hydroxymethyl)glutathione + NAD+ <=> S-Formylglutathione + NADH + H+ (R06983, EC 1.1.1.284). Catalysed by S-(hydroxymethyl)glutathione dehydrogenase / alcohol dehydrogenase: adhB (NCTC10437_01631), flhA_1 (NCTC10437_04924).
* Methylamine <=> N-Methyl-L-glutamate. Methylamine + L-Glutamate <=> Ammonia + N-Methyl-L-glutamate (R01586, EC 2.1.1.21). Catalysed by methylamine---glutamate N-methyltransferase subunit A: glmS_2 (NCTC10437_05251); methylamine---glutamate N-methyltransferase subunit B: NCTC10437_05252; methylamine---glutamate N-methyltransferase subunit C: gltB_3 (NCTC10437_05253).
* 2,6-Dihydroxypyridine <=> 2,3,6-Trihydroxypyridine. 2,6-Dihydroxypyridine + Oxygen + NADH + H+ <=> 2,3,6-Trihydroxypyridine + NAD+ + H2O (R04130, EC 1.14.13.10). Catalysed by 2,6-dihydroxypyridine 3-monooxygenase: NCTC10437_04697, xlnD_2 (NCTC10437_05530).
* 3-Hydroxybenzaldehyde <=> 3-Hydroxybenzoate. 3-Hydroxybenzaldehyde + NAD+ + H2O <=> 3-Hydroxybenzoate + NADH + H+ (R07667, EC 1.2.1.28). Catalysed by benzaldehyde dehydrogenase (NAD): gabD_2.
* 4-Hydroxybenzaldehyde <=> 4-Hydroxybenzoate. 4-Hydroxybenzaldehyde + NAD+ + H2O <=> 4-Hydroxybenzoate + NADH + H+ (R01293, EC 1.2.1.28). Catalysed by benzaldehyde dehydrogenase (NAD): gabD_2.
* D-Gluconic acid <=> 6-Phospho-D-gluconate. ATP + D-Gluconic acid <=> ADP + 6-Phospho-D-gluconate (R01737, EC 2.7.1.12). Catalysed by gluconokinase: gntK (NCTC10437_00168).
* L-Aspartate 4-semialdehyde <=> (2S,4S)-4-Hydroxy-2,3,4,5-tetrahydrodipicolinate. L-Aspartate 4-semialdehyde + Pyruvate <=> (2S,4S)-4-Hydroxy-2,3,4,5-tetrahydrodipicolinate + H2O (R10147, EC 4.3.3.7). Catalysed by 4-hydroxy-tetrahydrodipicolinate synthase: dapA_2 (NCTC10437_02226).
* 3-Hydroxypimeloyl-CoA <=> 3-Oxopimeloyl-CoA. 3-Hydroxypimeloyl-CoA + NAD+ <=> 3-Oxopimeloyl-CoA + NADH + H+ (R05305, EC 1.1.1.35). Catalysed by 3-hydroxyacyl-CoA dehydrogenase / enoyl-CoA hydratase / 3-hydroxybutyryl-CoA epimerase: fadJ.
* 3-Oxopimeloyl-CoA <=> Glutaryl-CoA. 3-Oxopimeloyl-CoA + CoA <=> Glutaryl-CoA + Acetyl-CoA (R05586, EC 2.3.1.16). Catalysed by acetyl-CoA acyltransferase: phbA, fadA_5, pcaF_2, fadA_1, fadA_2, fadA_3, pcaF_1.
* Xanthine <=> Urate. Xanthine + NAD+ + H2O <=> Urate + NADH + H+ (R02103, EC 1.17.1.4). Catalysed by xanthine dehydrogenase YagR molybdenum-binding subunit: hcrA_1 (NCTC10437_00443), hcrA_2 (NCTC10437_01915); xanthine dehydrogenase YagS FAD-binding subunit: hcrB_1 (NCTC10437_00444), hcrB_2 (NCTC10437_01917); xanthine dehydrogenase YagT iron-sulfur-binding subunit: cutS_1 (NCTC10437_00445), hcrC (NCTC10437_01916).
* 5-Hydroxyisourate <=> 5-Hydroxy-2-oxo-4-ureido-2,5-dihydro-1H-imidazole-5-carboxylate. 5-Hydroxyisourate + H2O <=> 5-Hydroxy-2-oxo-4-ureido-2,5-dihydro-1H-imidazole-5-carboxylate (R06601, EC 3.5.2.17). Catalysed by 5-hydroxyisourate hydrolase: hiuH (NCTC10437_03360).
* 5-Hydroxy-2-oxo-4-ureido-2,5-dihydro-1H-imidazole-5-carboxylate <=> (S)-Allantoin. 5-Hydroxy-2-oxo-4-ureido-2,5-dihydro-1H-imidazole-5-carboxylate <=> (S)-Allantoin + CO2 (R06604, EC 4.1.1.97). Catalysed by 2-oxo-4-hydroxy-4-carboxy-5-ureidoimidazoline decarboxylase: uao_1 (NCTC10437_03359), uao_2 (NCTC10437_05138).
* (S)-Allantoin <=> Allantoate. (S)-Allantoin + H2O <=> Allantoate (R02425, EC 3.5.2.5). Catalysed by allantoinase: allB (NCTC10437_01928); allantoinase: NCTC10437_02114.
* Allantoate <=> (S)-Ureidoglycolate + Urea. Allantoate + H2O <=> (S)-Ureidoglycolate + Urea (R02422, EC 3.5.3.4). Catalysed by allantoicase: NCTC10437_01930, NCTC10437_05139.
* Urea <=> HCO3- + Ammonia. Urea + 2 H2O <=> HCO3- + 2 Ammonia (R13420, EC 3.5.1.5). Catalysed by urease subunit alpha: ureC_1 (NCTC10437_02980), ureC_2 (NCTC10437_04814); urease subunit beta: ureB (NCTC10437_02981); urease subunit gamma: ureA_1 (NCTC10437_02982); urease subunit gamma/beta: ureA_2 (NCTC10437_04813).
* Ammonia <=> L-Glutamine. ATP + L-Glutamate + Ammonia <=> ADP + Orthophosphate + L-Glutamine (R00253, EC 6.3.1.2). Catalysed by glutamine synthetase: glnA_1 (NCTC10437_02134), glnA_2 (NCTC10437_02932), glnA_3 (NCTC10437_03472), glnA_4 (NCTC10437_03477), glnA_5 (NCTC10437_03780), glnT (NCTC10437_05250).
* (S)-Allantoin <=> (R)(-)-Allantoin (R03925, EC 5.1.99.3). Catalysed by allantoin racemase: NCTC10437_01084, NCTC10437_01929.
* Urate <=> 5-Hydroxyisourate. Urate + NADH + H+ + Oxygen <=> 5-Hydroxyisourate + NAD+ + H2O (R09514, EC 1.14.13.113). Catalysed by FAD-dependent urate hydroxylase: NCTC10437_03361.
* Acrylic acid <=> Acrylamide. Acrylic acid + Ammonia <=> Acrylamide + H2O (R05551, EC 3.5.1.4). Catalysed by amidase: nylA_1 (NCTC10437_02065), nylA_2 (NCTC10437_02860), nylA_3 (NCTC10437_03628), nylA_4 (NCTC10437_05593).
* Acrylamide <=> Acrylonitrile. Acrylamide <=> Acrylonitrile + H2O (R05379, EC 4.2.1.84). Catalysed by nitrile hydratase subunit alpha: NCTC10437_05607; nitrile hydratase subunit beta: NCTC10437_05608.
* 3'-Phosphoadenylyl sulfate <=> Adenylyl sulfate. 3'-Phosphoadenylyl sulfate + H2O <=> Adenylyl sulfate + Orthophosphate (R00508, EC 3.1.3.7). Catalysed by 3'(2'), 5'-bisphosphate nucleotidase: cysQ_1 (NCTC10437_03370), cysQ_2 (NCTC10437_04148); bifunctional oligoribonuclease and PAP phosphatase NrnA: nrnA (NCTC10437_02178).
* O-Succinyl-L-homoserine + Hydrogen sulfide <=> L-Homocysteine + Succinate (R01288, EC 2.5.1.48, 2.5.1.-). Catalysed by cystathionine gamma-synthase: metB_2 (NCTC10437_04396); O-succinylhomoserine sulfhydrylase: metZ (NCTC10437_00522).
* Hydrogen sulfide <=> Polysulfide. n Hydrogen sulfide + n Quinone <=> Polysulfide + n Hydroquinone (R10152, EC 1.8.5.4). Catalysed by sulfide:quinone oxidoreductase: fccB_1 (NCTC10437_03775), fccB_2 (NCTC10437_04696).
* 3-Oxoadipate <=> 2-Maleylacetate. 3-Oxoadipate + NAD+ <=> 2-Maleylacetate + NADH + H+ (R02988, EC 1.3.1.32). Catalysed by maleylacetate reductase: tfdF (NCTC10437_01562).
* 3-Oxoadipate <=> 2-Maleylacetate. 3-Oxoadipate + NADP+ <=> 2-Maleylacetate + NADPH + H+ (R02989, EC 1.3.1.32). Catalysed by maleylacetate reductase: tfdF.
* Thiosulfate <=> Sulfite. Thiosulfate + Cyanide ion <=> Sulfite + Thiocyanate (R01931, EC 2.8.1.1). Catalysed by thiosulfate/3-mercaptopyruvate sulfurtransferase: sseA_1 (NCTC10437_00948), sseA_2 (NCTC10437_00952), NCTC10437_00953, sseA_3 (NCTC10437_01385), NCTC10437_04861.
* Carbamoyl phosphate <=> Ammonia + CO2. ATP + Ammonia + HCO3- <=> ADP + Carbamoyl phosphate + H2O (R00150, EC 2.7.2.2). Catalysed by carbamate kinase: arcC2 (NCTC10437_03575).
* D-Glucose 1-phosphate <=> UDP-glucose. UTP + D-Glucose 1-phosphate <=> Diphosphate + UDP-glucose (R00289, EC 2.7.7.9). Catalysed by UTP--glucose-1-phosphate uridylyltransferase: gtaB (NCTC10437_04550).
* UDP-glucose <=> UDP-glucuronate. UDP-glucose + H2O + 2 NAD+ <=> UDP-glucuronate + 2 NADH + 2 H+ (R00286, EC 1.1.1.22). Catalysed by UDPglucose 6-dehydrogenase: ywqF (NCTC10437_00437), tuaD_1 (NCTC10437_01409).
* O-Phospho-L-serine <=> L-Serine. O-Phospho-L-serine + H2O <=> L-Serine + Orthophosphate (R00582, EC 3.1.3.3). Catalysed by phosphoserine phosphatase: serB_2 (NCTC10437_01935).
* Ethanol <=> Acetaldehyde. Ethanol + NADP+ <=> Acetaldehyde + NADPH + H+ (R00746, EC 1.1.1.2). Catalysed by alcohol dehydrogenase (NADP+): adhC2 (NCTC10437_01920).
* Ethanol <=> Acetaldehyde. Ethanol + NAD+ <=> Acetaldehyde + NADH + H+ (R00754, EC 1.1.1.1). Catalysed by alcohol dehydrogenase: adhT_2 (NCTC10437_00496); S-(hydroxymethyl)glutathione dehydrogenase / alcohol dehydrogenase: adhB, flhA_1; alcohol dehydrogenase, propanol-preferring: adh_1 (NCTC10437_01182), NCTC10437_02802, adh_2 (NCTC10437_02971), adhT_3 (NCTC10437_03082).
* D-Fructose 1-phosphate <=> Glycerone phosphate. D-Fructose 1-phosphate <=> Glycerone phosphate + D-Glyceraldehyde (R02568, EC 4.1.2.13). Catalysed by fructose-bisphosphate aldolase, class I: fda; fructose-bisphosphate aldolase, class II: fba_1, fba_2, fba_3.
* alpha-D-Glucose <=> beta-D-Glucose (R01602, EC 5.1.3.3). Catalysed by aldose 1-epimerase: NCTC10437_00471.
* beta-D-Glucose <=> beta-D-Glucose 6-phosphate. ATP + beta-D-Glucose <=> ADP + beta-D-Glucose 6-phosphate (R01600, EC 2.7.1.2). Catalysed by glucokinase: nanK (NCTC10437_01034).
* beta-D-Glucose <=> beta-D-Glucose 6-phosphate. Polyphosphate + beta-D-Glucose <=> Polyphosphate + beta-D-Glucose 6-phosphate (R02187, EC 2.7.1.63). Catalysed by polyphosphate glucokinase: ppgK (NCTC10437_02285).
* alpha-D-Glucose <=> alpha-D-Glucose 6-phosphate. ATP + alpha-D-Glucose <=> ADP + alpha-D-Glucose 6-phosphate (R01786, EC 2.7.1.2). Catalysed by glucokinase: nanK.
* alpha-D-Glucose <=> alpha-D-Glucose 6-phosphate. Polyphosphate + alpha-D-Glucose <=> Polyphosphate + alpha-D-Glucose 6-phosphate (R02189, EC 2.7.1.63). Catalysed by polyphosphate glucokinase: ppgK.
* D-Glucose 1-phosphate <=> alpha-D-Glucose 6-phosphate (R00959, EC 5.4.2.2). Catalysed by phosphoglucomutase: pgm (NCTC10437_01787).
* Butanal <=> Butanoyl-CoA. Butanal + CoA + NAD+ <=> Butanoyl-CoA + NADH + H+ (R01172, EC 1.2.1.10). Catalysed by acetaldehyde dehydrogenase: mhpF, bphJ_1, bphJ_2.
* myo-Inositol <=> 2,4,6/3,5-Pentahydroxycyclohexanone. myo-Inositol + NAD+ <=> 2,4,6/3,5-Pentahydroxycyclohexanone + NADH + H+ (R01183, EC 1.1.1.18). Catalysed by myo-inositol 2-dehydrogenase / D-chiro-inositol 1-dehydrogenase: iolG_1 (NCTC10437_00346), idhA (NCTC10437_03750), iolG_2 (NCTC10437_03758), iolG_3 (NCTC10437_03766).
* 2,4,6/3,5-Pentahydroxycyclohexanone <=> 3D-3,5/4-Trihydroxycyclohexane-1,2-dione. 2,4,6/3,5-Pentahydroxycyclohexanone <=> 3D-3,5/4-Trihydroxycyclohexane-1,2-dione + H2O (R02782, EC 4.2.1.44). Catalysed by inosose dehydratase: iolE_1 (NCTC10437_00345), iolE_2 (NCTC10437_03751), iolE_3 (NCTC10437_03765).
* 3D-3,5/4-Trihydroxycyclohexane-1,2-dione <=> 5-Deoxy-D-glucuronate. 3D-3,5/4-Trihydroxycyclohexane-1,2-dione + H2O <=> 5-Deoxy-D-glucuronate (R08603, EC 3.7.1.22). Catalysed by 3D-(3,5/4)-trihydroxycyclohexane-1,2-dione acylhydrolase (decyclizing): iolD (NCTC10437_03764).
* 5-Deoxy-D-glucuronate <=> 2-Deoxy-5-keto-D-gluconic acid (R08503, EC 5.3.1.30). Catalysed by 5-deoxy-glucuronate isomerase: iolB (NCTC10437_03763).
* 2-Deoxy-5-keto-D-gluconic acid <=> 2-Deoxy-5-keto-D-gluconic acid 6-phosphate. 2-Deoxy-5-keto-D-gluconic acid + ATP <=> 2-Deoxy-5-keto-D-gluconic acid 6-phosphate + ADP (R05661, EC 2.7.1.92). Catalysed by 5-dehydro-2-deoxygluconokinase: iolC_1 (NCTC10437_03761).
* Benzoyl phosphate <=> Benzoate. Benzoyl phosphate + H2O <=> Benzoate + Orthophosphate (R01421, EC 3.6.1.7). Catalysed by acylphosphatase: acyP (NCTC10437_02019).
* Cholesterol <=> Cholest-4-en-3-one. Cholesterol + Oxygen <=> Cholest-4-en-3-one + Hydrogen peroxide (R01459, EC 1.1.3.6). Catalysed by cholesterol oxidase: choD (NCTC10437_01230).
* Cholest-4-en-3-one <=> Delta4-Dafachronic acid. Cholest-4-en-3-one + 6 Reduced ferredoxin + 6 H+ + 3 Oxygen <=> Delta4-Dafachronic acid + 6 Oxidized ferredoxin + 4 H2O (R11357, EC 1.14.15.29). Catalysed by cholest-4-en-3-one 26-monooxygenase: NCTC10437_01632, NCTC10437_02873, NCTC10437_04909, NCTC10437_05013.
* Delta4-Dafachronic acid <=> (25S)-3-Oxocholest-4-en-26-oyl-CoA. ATP + Delta4-Dafachronic acid + CoA <=> AMP + Diphosphate + (25S)-3-Oxocholest-4-en-26-oyl-CoA (R10770, EC 6.2.1.42). Catalysed by 3-oxocholest-4-en-26-oate---CoA ligase: NCTC10437_01838, NCTC10437_01867, NCTC10437_04977.
* (25S)-3-Oxocholest-4-en-26-oyl-CoA <=> 3-Oxocholest-4,24-dien-26-oyl-CoA. (25S)-3-Oxocholest-4-en-26-oyl-CoA + Acceptor <=> 3-Oxocholest-4,24-dien-26-oyl-CoA + Reduced acceptor (R13463, EC 1.3.99.-). Catalysed by 3-oxocholest-4-en-26-oyl-CoA dehydrogenase beta subunit: NCTC10437_04969.
* Cholest-4-en-3-one <=> (25R)-3-Oxocholest-4-en-26-oate. Cholest-4-en-3-one + 6 Reduced [2Fe-2S] ferredoxin + 3 Oxygen <=> (25R)-3-Oxocholest-4-en-26-oate + 6 Oxidized [2Fe-2S] ferredoxin + 4 H2O (R11361, EC 1.14.15.28). Catalysed by cholest-4-en-3-one 26-monooxygenase: NCTC10437_04981.
* (25R)-3-Oxocholest-4-en-26-oate <=> (25R)-3-Oxocholest-4-en-26-oyl-CoA. (25R)-3-Oxocholest-4-en-26-oate + ATP + CoA <=> (25R)-3-Oxocholest-4-en-26-oyl-CoA + AMP + Diphosphate (R13461, EC 6.2.1.42). Catalysed by 3-oxocholest-4-en-26-oate---CoA ligase: NCTC10437_01838, NCTC10437_01867, NCTC10437_04977.
* Pyridoxine <=> Pyridoxal. Pyridoxine + NADP+ <=> Pyridoxal + NADPH + H+ (R01708, EC 1.1.1.65). Catalysed by pyridoxine 4-dehydrogenase: ydbC_1 (NCTC10437_02386), ydbC_2 (NCTC10437_05702).
* Pyridoxamine <=> Pyridoxal. Pyridoxamine + H2O + Oxygen <=> Pyridoxal + Ammonia + Hydrogen peroxide (R01710, EC 1.4.3.5). Catalysed by pyridoxamine 5'-phosphate oxidase: pdxH (NCTC10437_04753).
* Pyridoxine <=> Pyridoxal. Pyridoxine + Oxygen <=> Pyridoxal + Hydrogen peroxide (R01711, EC 1.4.3.5). Catalysed by pyridoxamine 5'-phosphate oxidase: pdxH.
* L-Homoserine <=> O-Phospho-L-homoserine. ATP + L-Homoserine <=> ADP + O-Phospho-L-homoserine (R01771, EC 2.7.1.39). Catalysed by homoserine kinase: thrB (NCTC10437_04086).
* O-Phospho-L-homoserine <=> L-Threonine. O-Phospho-L-homoserine + H2O <=> L-Threonine + Orthophosphate (R01466, EC 4.2.3.1). Catalysed by threonine synthase: thrC (NCTC10437_04087).
* L-Threonine <=> Glycine. L-Threonine <=> Glycine + Acetaldehyde (R00751, EC 4.1.2.48). Catalysed by threonine aldolase: ltaE (NCTC10437_00941).
* L-Homoserine <=> L-Aspartate 4-semialdehyde. L-Homoserine + NAD+ <=> L-Aspartate 4-semialdehyde + NADH + H+ (R01773, EC 1.1.1.3). Catalysed by homoserine dehydrogenase: hom (NCTC10437_04088).
* L-Homoserine <=> L-Aspartate 4-semialdehyde. L-Homoserine + NADP+ <=> L-Aspartate 4-semialdehyde + NADPH + H+ (R01775, EC 1.1.1.3). Catalysed by homoserine dehydrogenase: hom.
* L-Homoserine <=> O-Succinyl-L-homoserine. Succinyl-CoA + L-Homoserine <=> CoA + O-Succinyl-L-homoserine (R01777, EC 2.3.1.46). Catalysed by homoserine O-acetyltransferase/O-succinyltransferase: metX (NCTC10437_01266).
* Androstenedione <=> Androsta-1,4-diene-3,17-dione. Androstenedione + Acceptor <=> Androsta-1,4-diene-3,17-dione + Reduced acceptor (R09884, EC 1.3.99.4). Catalysed by 3-oxosteroid 1-dehydrogenase: kstD_1 (NCTC10437_02715), ksdD_1 (NCTC10437_02718), kstD_2 (NCTC10437_03987), ksdD_3 (NCTC10437_04972), ksdD_4 (NCTC10437_05002).
* Androsta-1,4-diene-3,17-dione <=> 9alpha-Hydroxyandrosta-1,4-diene-3,17-dione. Androsta-1,4-diene-3,17-dione + 2 Reduced ferredoxin + 2 H+ + Oxygen <=> 9alpha-Hydroxyandrosta-1,4-diene-3,17-dione + 2 Oxidized ferredoxin + H2O (R09860, EC 1.14.15.30). Catalysed by 3-ketosteroid 9alpha-monooxygenase subunit A: kshA_1 (NCTC10437_01869), kshA_2 (NCTC10437_02719), kshA_3 (NCTC10437_03541), kshA_5 (NCTC10437_04973), kshA_6 (NCTC10437_04990); 3-ketosteroid 9alpha-monooxygenase subunit B: hmp_2 (NCTC10437_02741), hmp_3 (NCTC10437_03926), hmp_5 (NCTC10437_05070).
* 3-Hydroxy-9,10-secoandrosta-1,3,5(10)-triene-9,17-dione <=> 3,4-Dihydroxy-9,10-secoandrosta-1,3,5(10)-triene-9,17-dione. 3-Hydroxy-9,10-secoandrosta-1,3,5(10)-triene-9,17-dione + Reduced FMN + Oxygen <=> 3,4-Dihydroxy-9,10-secoandrosta-1,3,5(10)-triene-9,17-dione + FMN + H2O (R09819, EC 1.14.14.12). Catalysed by 3-hydroxy-9,10-secoandrosta-1,3,5(10)-triene-9,17-dione monooxygenase: hsaA_2 (NCTC10437_01548), hsaA_3 (NCTC10437_01707), hsaA_4 (NCTC10437_02740), hsaA_6 (NCTC10437_03831), NCTC10437_03832, hsaA_7 (NCTC10437_05069).
